blankName (saracardoso/Metabolic_Models): Drug metabolism (part 4 of 4)
Organism: Homo sapiens
572 reactions and 55 genes.

424. efflux of cerivastatin-M24 into bile
   ATP [cytosol] + H2O [cytosol] + cerivastatin-M24 [cytosol] → ADP [cytosol] + H+ [cytosol] + Pi [cytosol] + cerivastatin-M24 [extracellular]
   Genes: ABCG2 Closed in the default model.

425. exit of cerivastatin-M24 into hepatic vein
   cerivastatin-M24 [cytosol] → cerivastatin-M24 [extracellular]
   Evidence: PMID 10976657 Closed in the default model.

426. exit of cerivastatin-M1 into hepatic vein
   cerivastatin-M1 [cytosol] → cerivastatin-M1 [extracellular]
   Evidence: PMID 10976657 Closed in the default model.

427. demethylation of cerivastatin-M23 to M24 in hepatocytes, EC 1.14.14.1, 1.14.13.-
   2 H+ + NADPH + O2 + SAH + cerivastatin-M23 → H2O2 + NADP+ + SAM + cerivastatin-M24  (endoplasmic reticulum)
   Genes: CYP2C8 or CYP3A4
   Evidence: PMID 10976657, 12433802, 9172950, 10976657, 20739906, 9804052, 11129127 Closed in the default model.

428. cerivastatin uptake by hepatocytes by active transport
   ATP [cytosol] + H2O [cytosol] + cerivastatin [extracellular] → ADP [cytosol] + H+ [cytosol] + Pi [cytosol] + cerivastatin [cytosol]
   Evidence: PMID 10976657 Closed in the default model.

429. efflux of cerivastatin by P-gp or BCRP from the enterocytes into lumen, EC 3.6.3.44
   ATP [cytosol] + H2O [cytosol] + cerivastatin [cytosol] → ADP [cytosol] + H+ [cytosol] + Pi [cytosol] + cerivastatin [extracellular]
   Genes: ABCB1 or ABCG2
   Evidence: PMID 20103563 Closed in the default model.

430. cerivastatin uptake by enterocytes
   cerivastatin [extracellular] → cerivastatin [cytosol]
   Evidence: PMID 10976657 Closed in the default model.

431. CRVSitr
   cerivastatin [cytosol] → cerivastatin [endoplasmic reticulum] Closed in the default model.

432. demethylation of cerivastatin to M1 in hepatocytes, EC 1.14.14.1, 1.14.13.-
   2 H+ + NADPH + O2 + SAH + cerivastatin → H2O2 + NADP+ + SAM + cerivastatin-M1  (endoplasmic reticulum)
   Genes: CYP2C8 or CYP3A4
   Evidence: PMID 12433802, 9172950, 10976657, 20739906, 9804052, 11129127 Closed in the default model.

433. glucuronidation of cerivastatin-M1, EC 2.4.1.17
   UDP-glucuronate + cerivastatin-M1 → H+ + UDP + cerivastatin-M1-glucuronide  (endoplasmic reticulum)
   Genes: UGT1A1 or UGT1A3
   Evidence: PMID 9172950, 11950779, 15801541

434. beta-glucuronidase of cerivastatin-M1-glucuronide to M1 form, EC 3.2.1.31
   H2O + cerivastatin-M1-glucuronide → glucuronate + cerivastatin-M1  (endoplasmic reticulum)
   Genes: GUSB
   Evidence: PMID 9172950, 11950779, 15801541

435. spontaneous conversion of glucuronide to cerivastatin-M22 in hepatocytes
   SAM + cerivastatin-M1-glucuronide → glucuronate + H+ + SAH + cerivastatin-M22  (endoplasmic reticulum)
   Evidence: PMID 9172950, 11950779, 15801541 Closed in the default model.

436. CRVSM22itr
   cerivastatin-M22 [endoplasmic reticulum] → cerivastatin-M22 [cytosol] Closed in the default model.

437. de-lactonization of cerivastatin-M22 to cerivastatin-M1 in hepatocytes
   H+ + H2O + SAH + cerivastatin-M22 → SAM + cerivastatin-M1  (cytosol)
   Evidence: PMID 9172950, 11950779, 15801541 Closed in the default model.

438. efflux of cerivastatin-M1 into bile
   ATP [cytosol] + H2O [cytosol] + cerivastatin-M1 [cytosol] → ADP [cytosol] + H+ [cytosol] + Pi [cytosol] + cerivastatin-M1 [extracellular]
   Genes: ABCG2 Closed in the default model.

439. hydroxylation of cerivastatin to M23 in hepatocytes, EC 1.14.14.1
   H+ + NADPH + O2 + cerivastatin → H2O + NADP+ + cerivastatin-M23  (endoplasmic reticulum)
   Genes: CYP2C8
   Evidence: PMID 12433802, 9172950, 10976657, 20739906, 9804052, 11129127 Closed in the default model.

440. glucuronidation of cerivastatin-M23, EC 2.4.1.17
   UDP-glucuronate + cerivastatin-M23 → H+ + UDP + cerivastatin-M23-glucuronide  (endoplasmic reticulum)
   Genes: UGT1A1 or UGT1A3
   Evidence: PMID 9172950, 11950779, 15801541

441. beta-glucuronidase of cerivastatin-M23-glucuronide to M23 form, EC 3.2.1.31
   H2O + cerivastatin-M23-glucuronide → glucuronate + cerivastatin-M23  (endoplasmic reticulum)
   Genes: GUSB
   Evidence: PMID 9172950, 11950779, 15801541

442. spontaneous conversion of glucuronide to cerivastatin-M31 in hepatocytes
   SAM + cerivastatin-M23-glucuronide → glucuronate + H+ + SAH + cerivastatin-M31  (endoplasmic reticulum)
   Evidence: PMID 9172950, 11950779, 15801541 Closed in the default model.

443. cerivastatin uptake by hepatocytes
   HCO3- [cytosol] + cerivastatin [extracellular] → HCO3- [extracellular] + cerivastatin [cytosol]
   Genes: SLCO1B1 Closed in the default model.

444. uptake of cyclosporine by the enterocytes
   cyclosporine [extracellular] → cyclosporine [cytosol]
   Evidence: PMID 1540489 Closed in the default model.

445. efflux of cyclosporine by P-gp from the enterocytes into lumen, EC 3.6.3.44
   ATP [cytosol] + H2O [cytosol] + cyclosporine [cytosol] → ADP [cytosol] + H+ [cytosol] + Pi [cytosol] + cyclosporine [extracellular]
   Genes: ABCB1
   Evidence: PMID 20103563 Closed in the default model.

446. CSAitr
   cyclosporine [cytosol] → cyclosporine [endoplasmic reticulum] Closed in the default model.

447. formation of deoxy-fluvastatin-dinor, EC 1.3.3.6, 4.2.1.17, 1.1.1.35, 2.3.1.16
   CoA + H2O + NAD+ + fluvastatin → acetyl-CoA + H+ + H2O2 + NADH + deoxy-fluvastatin-dinor  (peroxisome)
   Genes: ACAA1 or EHHADH or HSD17B4 or ACOX1
   Evidence: PMID 9804052, 8104114 Closed in the default model.

448. oxidation of fluvastatin to N-desisopropyl-fluvastatin in hepatocytes, EC 1.14.13.-
   4 H+ + NADPH + O2 + 3 SAH + fluvastatin → H2O2 + NADP+ + 3 SAM + N-desisopropyl-fluvastatin  (endoplasmic reticulum)
   Genes: CYP2C9
   Evidence: PMID 10064574, 11368292, 8104114, 9804052 Closed in the default model.

449. excretion of dehydro-gliclazide into bile
   ATP [cytosol] + H2O [cytosol] + dehydro-gliclazide [cytosol] → ADP [cytosol] + H+ [cytosol] + Pi [cytosol] + dehydro-gliclazide [extracellular]
   Evidence: PMID 1794262 Closed in the default model.

450. dehydrogenation of gliclazide to dehydro-gliclazide in hepatocytes
   NADP+ + Gliclazide → H+ + NADPH + dehydro-gliclazide  (cytosol)
   Evidence: PMID 8825191 Closed in the default model.

451. excretion of dehydro-gliclazide into hepatic vein
   dehydro-gliclazide [cytosol] → dehydro-gliclazide [extracellular]
   Evidence: PMID 8825191 Closed in the default model.

452. oxidation of pravastatin to desacyl pravastatin in hepatocytes, EC 1.14.13.-
   6 H+ + NADPH + 5 SAH + pravastatin → 2 H2O + NADP+ + 5 SAM + desacyl dehydro-pravastatin  (endoplasmic reticulum)
   Genes: CYP3A4
   Evidence: PMID 9929499, 1680649, 9804052, 11192474

453. DSPVSitr
   desacyl dehydro-pravastatin [endoplasmic reticulum] ⇌ desacyl dehydro-pravastatin [cytosol]

454. efflux of desacyl dehydro-pravastatin into bile
   ATP [cytosol] + H2O [cytosol] + desacyl dehydro-pravastatin [cytosol] → ADP [cytosol] + H+ [cytosol] + Pi [cytosol] + desacyl dehydro-pravastatin [extracellular]
   Genes: ABCC2 or ABCB11 or ABCG2
   Evidence: PMID 16714062, 17177112 Closed in the default model.

455. exit of desacyl dehydro-pravastatin into hepatic vein
   desacyl dehydro-pravastatin [cytosol] ⇌ desacyl dehydro-pravastatin [extracellular]
   Evidence: PMID 1680649, 11192473, 9804052, 16714062, 18563955

456. formation of epoxy derivative of tacrolimus in hepatocytes
   3 H+ + O2 + 3 SAH + Tacrolimus → 3 SAM + 31-O-Desmethyl,19-Hydroxy,37, 39-Epoxy-tacrolimus  (endoplasmic reticulum)
   Evidence: PMID 12190331, 7536652, 17965516, 16501005 Closed in the default model.

457. glucuronidation of fluvastatin
   UDP-glucuronate + fluvastatin → H+ + UDP + fluvstatin-glucuronide  (endoplasmic reticulum)
   Evidence: PMID 15801541, 11950779, 8104114 Closed in the default model.

458. spontaneous conversion of glucuronide to trans-lactone-fluvastatin in hepatocytes
   fluvstatin-glucuronide → glucuronate + trans-lactone-fluvastatin  (endoplasmic reticulum)
   Evidence: PMID 15801541, 11950779, 8104114 Closed in the default model.

459. hydrolysis of lactone to fluvastatin in hepatocytes
   H2O + trans-lactone-fluvastatin → fluvastatin  (endoplasmic reticulum)
   Evidence: PMID 15801541, 11950779, 8104114 Closed in the default model.

460. TLACFVSitr
   trans-lactone-fluvastatin [endoplasmic reticulum] → trans-lactone-fluvastatin [cytosol] Closed in the default model.

461. exit of trans-lactone-fluvastatin into hepatic vein for excretion in urine
   trans-lactone-fluvastatin [cytosol] → trans-lactone-fluvastatin [extracellular]
   Evidence: PMID 8104114, 11368292 Closed in the default model.

462. efflux of fluvastatin into bile for excretion into faeces
   ATP [cytosol] + H2O [cytosol] + fluvastatin [cytosol] → ADP [cytosol] + H+ [cytosol] + Pi [cytosol] + fluvastatin [extracellular] Closed in the default model.

463. uptake of fluvastatin by enterocytes
   HCO3- [cytosol] + fluvastatin [extracellular] → HCO3- [extracellular] + fluvastatin [cytosol]
   Genes: SLCO2B1 Closed in the default model.

464. efflux of fluvastatin from enterocytes into portal blood
   fluvastatin [cytosol] → fluvastatin [extracellular]
   Evidence: PMID 11368292 Closed in the default model.

465. threo isomer formation of fluvastatin
   fluvastatin → threo-isomer of fluvastain  (cytosol)
   Evidence: PMID 8104114 Closed in the default model.

466. exit of threo-isomer of fluvastain into hepatic vein for excretion in urine
   threo-isomer of fluvastain [cytosol] → threo-isomer of fluvastain [extracellular]
   Evidence: PMID 8104114, 11368292 Closed in the default model.

467. FVSitx
   fluvastatin [cytosol] → fluvastatin [peroxisome] Closed in the default model.

468. FVSCOAhc
   ATP + CoA + fluvastatin → AMP + PPi + fluvastatin-CoA form  (cytosol) Closed in the default model.

469. FVSCOAitx
   fluvastatin-CoA form [cytosol] → fluvastatin-CoA form [peroxisome] Closed in the default model.

470. beta oxidation (4 cycles) & CYP oxidation of fluvastatin-CoA to des-isoproylpropionic-acid-fluvastatin-CoA in hepatocytes, EC 1.3.3.6, 4.2.1.17, 1.1.1.35, 2.3.1.16, 1.14.13.-
   4 CoA + 2 H2O + 4 NAD+ + NADPH + 2 O2 + fluvastatin-CoA form → 4 acetyl-CoA + 3 H+ + 2 H2O2 + 4 NADH + NADP+ + des-isoproylpropionic-acid-fluvastatin-CoA  (peroxisome)
   Genes: ACAA1 or EHHADH or HSD17B4 or CYP2C9 or ACOX1
   Evidence: PMID 9804052, 8104114 Closed in the default model.

471. PROFVSCOAitx
   des-isoproylpropionic-acid-fluvastatin-CoA [peroxisome] → des-isoproylpropionic-acid-fluvastatin-CoA [cytosol] Closed in the default model.

472. thioesterase/ hydrolase for release of des-isoproylpropionic-acid-fluvastatin in hepatocytes
   H2O + 2 SAM + des-isoproylpropionic-acid-fluvastatin-CoA → CoA + 2 H+ + 2 SAH + des-isoproylpropionic-acid-fluvastatin  (cytosol)
   Evidence: PMID 9804052, 8104114 Closed in the default model.

473. exit of des-isoproylpropionic-acid-fluvastatin into hepatic vein
   des-isoproylpropionic-acid-fluvastatin [cytosol] → des-isoproylpropionic-acid-fluvastatin [extracellular]
   Evidence: PMID 8104114, 11368292 Closed in the default model.

474. FVSitr
   fluvastatin [cytosol] → fluvastatin [endoplasmic reticulum] Closed in the default model.

475. excretion of gliclazide into bile
   ATP [cytosol] + H2O [cytosol] + Gliclazide [cytosol] → ADP [cytosol] + H+ [cytosol] + Pi [cytosol] + Gliclazide [extracellular]
   Evidence: PMID 1794262 Closed in the default model.

476. uptake of gliclazide into enterocytes
   Gliclazide [extracellular] → Gliclazide [cytosol]
   Evidence: PMID 18844675, 1794262 Closed in the default model.

477. GLZitr
   Gliclazide [cytosol] → Gliclazide [endoplasmic reticulum] Closed in the default model.

478. oxidation of gliclazide to methyl-hydroxy-gliclazide in hepatocytes, EC 1.14.13.-, 1.14.14.1
   H+ + NADPH + O2 + Gliclazide → H2O + NADP+ + Methyl-hydroxy-gliclazide  (endoplasmic reticulum)
   Genes: CYP2C18 or CYP2C9 or CYP2C19
   Evidence: PMID 18204476, 1794262, 17517049, 8825191, 3984386 Closed in the default model.

479. MHGLZitr
   Methyl-hydroxy-gliclazide [endoplasmic reticulum] → Methyl-hydroxy-gliclazide [cytosol] Closed in the default model.

480. excretion of Methyl-hydroxy-gliclazide into bile
   ATP [cytosol] + H2O [cytosol] + Methyl-hydroxy-gliclazide [cytosol] → ADP [cytosol] + H+ [cytosol] + Pi [cytosol] + Methyl-hydroxy-gliclazide [extracellular]
   Evidence: PMID 1794262 Closed in the default model.

481. excretion of Methyl-hydroxy-gliclazide into hepatic vein
   Methyl-hydroxy-gliclazide [cytosol] → Methyl-hydroxy-gliclazide [extracellular]
   Evidence: PMID 8825191 Closed in the default model.

482. oxidation of losartan to active metabolite EXP3174 (M6) in hepatocytes, EC 1.14.13.-
   O2 + Losartan → H+ + H2O + Losartan-E3174/ losartan-M6  (endoplasmic reticulum)
   Genes: CYP2C9 or CYP3A4
   Evidence: PMID 16029066, 7736913, 1352222, 8529329, 7736926, 11408373 Closed in the default model.

483. glucuronidation of losartan-M6 to losartan-M4 in hepatocytes
   UDP-glucuronate + Losartan-E3174/ losartan-M6 → UDP + Losartan-M4 (glucuronide derivative)  (endoplasmic reticulum)
   Evidence: PMID 16029066, 1352222, 18378273 Closed in the default model.

484. LST4EXPitr
   Losartan-E3174/ losartan-M6 [endoplasmic reticulum] → Losartan-E3174/ losartan-M6 [cytosol] Closed in the default model.

485. uptake of Losartan-E3174 into hepatocytes
   chloride [cytosol] + Losartan-E3174/ losartan-M6 [extracellular] → chloride [extracellular] + Losartan-E3174/ losartan-M6 [cytosol]
   Evidence: PMID 12024214 Closed in the default model.

486. efflux of Torasemide-M1 into hepatic vein
   chloride [extracellular] + Torasemide-M1 [cytosol] → chloride [cytosol] + Torasemide-M1 [extracellular]
   Evidence: PMID 9474471 Closed in the default model.

487. uptake of Losartan-N2-glucuronide / Losartan-M7 into hepatocytes
   chloride [cytosol] + Losartan-N2-glucuronide / Losartan-M7 [extracellular] → chloride [extracellular] + Losartan-N2-glucuronide / Losartan-M7 [cytosol]
   Evidence: PMID 12024214 Closed in the default model.

488. efflux of Torasemide-M3 into hepatic vein
   chloride [extracellular] + Torasemide-M3 [cytosol] → chloride [cytosol] + Torasemide-M3 [extracellular]
   Evidence: PMID 9474471 Closed in the default model.

489. uptake of losartan via antiport into enterocytes
   chloride [cytosol] + Losartan [extracellular] → chloride [extracellular] + Losartan [cytosol]
   Evidence: PMID 12024214 Closed in the default model.

490. efflux of Torasemide-M5 into hepatic vein
   chloride [extracellular] + Torasemide-M5 [cytosol] → chloride [cytosol] + Torasemide-M5 [extracellular]
   Evidence: PMID 9474471 Closed in the default model.

491. efflux of Torasemide into hepatic vein
   chloride [extracellular] + Torasemide [cytosol] → chloride [cytosol] + Torasemide [extracellular]
   Evidence: PMID 9474471 Closed in the default model.

492. uptake of torasemide into enterocytes via antiport
   HCO3- [cytosol] + Torasemide [extracellular] → HCO3- [extracellular] + Torasemide [cytosol] Closed in the default model.

493. TMDitr
   Torasemide [cytosol] → Torasemide [endoplasmic reticulum] Closed in the default model.

494. tolyl methylhydroxylation of torasemide in hepatocytes, EC 1.14.13.-
   H+ + NADPH + O2 + Torasemide → H2O + NADP+ + Torasemide-M1  (endoplasmic reticulum)
   Genes: CYP2C9
   Evidence: PMID 7891318, 9474471, 15592327, 16969365, 19442083 Closed in the default model.

495. oxidation of torasemide-M1 to M5 in hepatocytes, EC 1.14.13.-
   O2 + Torasemide-M1 → H+ + H2O + Torasemide-M5  (endoplasmic reticulum)
   Genes: CYP2C9
   Evidence: PMID 7891318, 9474471, 15592327, 16969365, 19442083 Closed in the default model.

496. TMDM1itr
   Torasemide-M1 [endoplasmic reticulum] → Torasemide-M1 [cytosol] Closed in the default model.

497. hydroxylation of torasemide to torasemide-M3 in hepatocytes
   H+ + NADPH + O2 + Torasemide → H2O + NADP+ + Torasemide-M3  (endoplasmic reticulum)
   Evidence: PMID 7891318, 9474471, 15592327, 16969365, 19442083 Closed in the default model.

498. uptake of torasemide into hepatocytes via OAT1
   AKG [cytosol] + Na+ [extracellular] + Torasemide [extracellular] → AKG [extracellular] + Na+ [cytosol] + Torasemide [cytosol]
   Genes: SLC22A6
   Evidence: PMID 15039295, 16934049, 15592327, 10919840 Closed in the default model.

499. uptake of torasemide into enterocytes via diffusion
   Torasemide [extracellular] → Torasemide [cytosol] Closed in the default model.

500. efflux of losartan by P-gp from the enterocytes into lumen, EC 3.6.3.44
   ATP [cytosol] + H2O [cytosol] + Losartan [cytosol] → ADP [cytosol] + H+ [cytosol] + Pi [cytosol] + Losartan [extracellular]
   Genes: ABCB1
   Evidence: PMID 20103563 Closed in the default model.

501. uptake of losartan via diffusion into enterocytes
   Losartan [extracellular] → Losartan [cytosol]
   Evidence: PMID 10725273, 18824524 Closed in the default model.

502. LSTNitr
   Losartan [cytosol] → Losartan [endoplasmic reticulum] Closed in the default model.

503. formation of losartan-N1-glucuronide in hepatocytes, EC 2.4.1.17
   UDP-glucuronate + Losartan → UDP + Losartan-N1-glucuronide  (endoplasmic reticulum)
   Genes: UGT1A10
   Evidence: PMID 18378273 Closed in the default model.

504. oxidation of losartan to Losartan-M1 in hepatocytes, EC 1.14.13.-
   H+ + NADPH + O2 + Losartan → H2O + NADP+ + Losartan-M1  (endoplasmic reticulum)
   Genes: CYP2C9 or CYP3A4
   Evidence: PMID 16029066, 1352222, 18378273 Closed in the default model.

505. oxidation of losartan to Losartan-M2 in hepatocytes, EC 1.14.13.-
   H+ + NADPH + O2 + Losartan → H2O + NADP+ + Losartan-M2  (endoplasmic reticulum)
   Genes: CYP2C9 or CYP3A4
   Evidence: PMID 16029066, 1352222, 18378273 Closed in the default model.

506. oxidation of losartan to Losartan-M5 in hepatocytes, EC 1.14.13.-
   H+ + NADPH + O2 + Losartan → H2O + NADP+ + Losartan-M5  (endoplasmic reticulum)
   Genes: CYP2C9 or CYP3A4
   Evidence: PMID 16029066, 1352222, 18378273 Closed in the default model.

507. glucuronidation of losartan to losartan-M7/Losartan-N2-glucuronide in hepatocytes, EC 2.4.1.17
   UDP-glucuronate + Losartan → UDP + Losartan-N2-glucuronide / Losartan-M7  (endoplasmic reticulum)
   Genes: UGT2B7 or UGT2B17 or UGT1A9 or UGT1A1 or UGT1A8 or UGT1A10 or UGT1A3 or UGT1A7 or UGT1A4
   Evidence: PMID 16029066, 1352222, 18378273 Closed in the default model.

508. LSTNM7itr
   Losartan-N2-glucuronide / Losartan-M7 [endoplasmic reticulum] → Losartan-N2-glucuronide / Losartan-M7 [cytosol] Closed in the default model.

509. reconversion of open acid form to lactone form of lovastatin
   ATP + lovastatin-hydroxyacid form → AMP + PPi + lovastatin lactone form  (cytosol)
   Evidence: PMID 11560866, 7905377, 11950779 Closed in the default model.

510. conversion of pro-durg lovastatin to active hydroxyacid form in hepatocytes, EC 3.1.1.2
   H2O + lovastatin lactone form → H+ + lovastatin-hydroxyacid form  (cytosol)
   Genes: PON3
   Evidence: PMID 9929499, 15772423, 1929403 Closed in the default model.

511. efflux of lovastatin acid by P-gp from the enterocytes into lumen, EC 3.6.3.44
   ATP [cytosol] + H2O [cytosol] + lovastatin-hydroxyacid form [cytosol] → ADP [cytosol] + H+ [cytosol] + Pi [cytosol] + lovastatin-hydroxyacid form [extracellular]
   Genes: ABCB1
   Evidence: PMID 20103563 Closed in the default model.

512. LVSTACIDitr
   lovastatin-hydroxyacid form [cytosol] → lovastatin-hydroxyacid form [endoplasmic reticulum] Closed in the default model.

513. hydroxylation of lovastatin-hydroxyacid form to 6-beta-hydroxy-lovastatin-acid form, EC 1.14.13.-, 1.14.14.1
   H+ + NADPH + O2 + lovastatin-hydroxyacid form → H2O + NADP+ + 6'-beta-hydroxy-lovastatin-acid form  (endoplasmic reticulum)
   Genes: CYP3A5 or CYP2C8 or CYP3A4
   Evidence: PMID 15998357 Closed in the default model.

514. 6HLVSTACIDitr
   6'-beta-hydroxy-lovastatin-acid form [endoplasmic reticulum] → 6'-beta-hydroxy-lovastatin-acid form [cytosol] Closed in the default model.

515. hydroxylation of lovastatin-hydroxyacid form to 6-beta-hydroxy-lovastatin-acid form, EC 1.14.13.-, 1.14.14.1
   H+ + NADPH + O2 + lovastatin-hydroxyacid form → 2 H2O + NADP+ + 6'-exomethylene-lovastatin-acid form  (endoplasmic reticulum)
   Genes: CYP3A5 or CYP2C8 or CYP3A4
   Evidence: PMID 15998357 Closed in the default model.

516. 6MELVACIDitr
   6'-exomethylene-lovastatin-acid form [endoplasmic reticulum] → 6'-exomethylene-lovastatin-acid form [cytosol] Closed in the default model.

517. efflux of lovastatin lactone by P-gp from the enterocytes into lumen, EC 3.6.3.44
   ATP [cytosol] + H2O [cytosol] + lovastatin lactone form [cytosol] → ADP [cytosol] + H+ [cytosol] + Pi [cytosol] + lovastatin lactone form [extracellular]
   Genes: ABCB1
   Evidence: PMID 20103563 Closed in the default model.

518. uptake of lovastatin by enterocytes
   lovastatin lactone form [extracellular] → lovastatin lactone form [cytosol]
   Evidence: PMID 16714062 Closed in the default model.

519. LVSTitr
   lovastatin lactone form [cytosol] → lovastatin lactone form [endoplasmic reticulum] Closed in the default model.

520. oxidation of lovastatin to 3-hydroxy-lovastatin in hepatocytes, EC 1.14.13.-, 1.14.14.1
   H+ + NADPH + O2 + lovastatin lactone form → H2O + NADP+ + 3''-hydroxy-lovastatin lactone form  (endoplasmic reticulum)
   Genes: CYP3A5 or CYP2C8 or CYP3A4
   Evidence: PMID 1929403, 15998357, 11029845 Closed in the default model.

521. 3HLVSTitr
   3''-hydroxy-lovastatin lactone form [endoplasmic reticulum] → 3''-hydroxy-lovastatin lactone form [cytosol] Closed in the default model.

522. oxidation of lovastatin to 6-beta-hydroxy-lovastatin in hepatocytes, EC 1.14.13.-, 1.14.14.1
   H+ + NADPH + O2 + lovastatin lactone form → H2O + NADP+ + 6'-beta-hydroxy-lovastatin lactone form  (endoplasmic reticulum)
   Genes: CYP3A5 or CYP2C8 or CYP3A4
   Evidence: PMID 1929403, 15998357, 11029845 Closed in the default model.

523. 6HLVSTitr
   6'-beta-hydroxy-lovastatin lactone form [endoplasmic reticulum] → 6'-beta-hydroxy-lovastatin lactone form [cytosol] Closed in the default model.

524. oxidation of lovastatin to 6-exomethylene-lovastatin in hepatocytes, EC 1.14.13.-, 1.14.14.1
   H+ + NADPH + O2 + lovastatin lactone form → 2 H2O + NADP+ + 6'-exomethylene-lovastatin lactone form  (endoplasmic reticulum)
   Genes: CYP3A5 or CYP2C8 or CYP3A4
   Evidence: PMID 1929403, 15998357, 11029845 Closed in the default model.

525. 6MELVSTitr
   6'-exomethylene-lovastatin lactone form [endoplasmic reticulum] → 6'-exomethylene-lovastatin lactone form [cytosol] Closed in the default model.

526. efflux of midazolam-glucuronide into hepatic vein
   Midazolam-glucuronide [cytosol] → Midazolam-glucuronide [extracellular]
   Evidence: PMID 18256203, 7199324 Closed in the default model.

527. uptake of midazolam by enterocytes
   Midazolam [extracellular] → Midazolam [cytosol]
   Evidence: PMID 17498391 Closed in the default model.

528. efflux of midazolam by P-gp from the enterocytes into lumen, EC 3.6.3.44
   ATP [cytosol] + H2O [cytosol] + Midazolam [cytosol] → ADP [cytosol] + H+ [cytosol] + Pi [cytosol] + Midazolam [extracellular]
   Genes: ABCB1
   Evidence: PMID 12751631 Closed in the default model.

529. MDZitr
   Midazolam [cytosol] → Midazolam [endoplasmic reticulum] Closed in the default model.

530. MDZGLChr
   UDP-glucuronate + Midazolam → UDP + Midazolam-glucuronide  (endoplasmic reticulum) Closed in the default model.

531. MDZGLCitr
   Midazolam-glucuronide [endoplasmic reticulum] → Midazolam-glucuronide [cytosol] Closed in the default model.

532. efflux of pitavastatin by BCRP from the enterocytes into lumen
   ATP [cytosol] + H2O [cytosol] + pitavastatin [cytosol] → ADP [cytosol] + H+ [cytosol] + Pi [cytosol] + pitavastatin [extracellular]
   Genes: ABCG2 Closed in the default model.

533. uptake of pitavastatin by enterocytes
   HCO3- [cytosol] + pitavastatin [extracellular] → HCO3- [extracellular] + pitavastatin [cytosol]
   Genes: SLCO1A2 or SLCO2B1 Closed in the default model.

534. efflux of pitavastatin from enterocytes into portal blood
   pitavastatin [cytosol] → pitavastatin [extracellular]
   Evidence: PMID 17721009, 17657716, 17086094 Closed in the default model.

535. PTVSTitr
   pitavastatin [cytosol] → pitavastatin [endoplasmic reticulum] Closed in the default model.

536. glucuronidation of pitavastatin in hepatocytes, EC 2.4.1.17
   2 UDP-glucuronate + pitavastatin → 2 UDP + pitavastatin-glucuronide  (endoplasmic reticulum)
   Genes: UGT1A6 or UGT2B7 or UGT1A1 or UGT1A3 or UGT1A4
   Evidence: PMID 12519692, 15801541, 11950779 Closed in the default model.

537. spontaneous conversion of glucuronide to lactone form of pitavastatin in hepatocytes
   pitavastatin-glucuronide → 2 glucuronate + pitavastatin-lactone  (endoplasmic reticulum)
   Evidence: PMID 12519692, 15801541, 11950779 Closed in the default model.

538. hydrolysis of latone to free acid form of pitavastatin in hepatocytes, EC 3.1.1.2
   2 H2O + pitavastatin-lactone → 2 H+ + pitavastatin  (endoplasmic reticulum)
   Genes: PON3
   Evidence: PMID 12519692, 15801541, 11950779 Closed in the default model.

539. oxidation of pitavastatin to pitavastatin-M13 in hepatocytes, EC 1.14.13.-, 1.14.14.1
   H+ + NADPH + 2 O2 + pitavastatin → H2O2 + NADP+ + pitavastatin-M13  (endoplasmic reticulum)
   Genes: CYP2C9 or CYP2C8
   Evidence: PMID 12519692, 10077432 Closed in the default model.

540. PTVSTM13itr
   pitavastatin-M13 [endoplasmic reticulum] → pitavastatin-M13 [cytosol] Closed in the default model.

541. PTVSTM13te
   pitavastatin-M13 [cytosol] → pitavastatin-M13 [extracellular] Closed in the default model.

542. oxidation of pitavastatin to pitavastatin-M3 in hepatocytes, EC 1.14.13.-
   O2 + pitavastatin → 2 H2O + pitavastatin-M3  (endoplasmic reticulum)
   Genes: CYP3A4
   Evidence: PMID 12519692, 10077432 Closed in the default model.

543. PTVSTLACitr
   pitavastatin-lactone [endoplasmic reticulum] → pitavastatin-lactone [cytosol] Closed in the default model.

544. exit of pravastatin-lactone into hepatic vein
   pitavastatin-lactone [cytosol] → pitavastatin-lactone [extracellular]
   Evidence: PMID 12519692, 22356292 Closed in the default model.

545. pravastatin efflux into lumen for excretion into feces
   ATP [cytosol] + H2O [cytosol] + pravastatin [cytosol] → ADP [cytosol] + H+ [cytosol] + Pi [cytosol] + pravastatin [extracellular]
   Genes: ABCC2 or ABCG2
   Evidence: PMID 17177112 Closed in the default model.

546. uptake of pravastatin by enterocytes via proton coupled mechanism
   H+ [extracellular] + pravastatin [extracellular] → H+ [cytosol] + pravastatin [cytosol]
   Evidence: PMID 11192473, 1680649, 11192473 Closed in the default model.

547. pravastatin exit into portal blood
   pravastatin [cytosol] ⇌ pravastatin [extracellular]
   Evidence: PMID 11192473

548. uptake of pravastatin by enterocytes
   HCO3- [cytosol] + pravastatin [extracellular] → HCO3- [extracellular] + pravastatin [cytosol]
   Genes: SLCO2B1
   Evidence: PMID 12724351 Closed in the default model.

549. PVSitr
   pravastatin [cytosol] ⇌ pravastatin [endoplasmic reticulum]

550. glucuronidation of pravastatin in hepatocytes
   UDP-glucuronate + pravastatin → H+ + UDP + pravastatin glucuronide  (endoplasmic reticulum)
   Evidence: PMID 1680649, 11950779 Closed in the default model.

551. PVSGLUCitr
   pravastatin glucuronide [endoplasmic reticulum] → pravastatin glucuronide [cytosol] Closed in the default model.

552. efflux of pravastatin glucuronide into bile
   ATP [cytosol] + H2O [cytosol] + pravastatin glucuronide [cytosol] → ADP [cytosol] + H+ [cytosol] + Pi [cytosol] + pravastatin glucuronide [extracellular]
   Genes: ABCC2 or ABCB11 or ABCG2
   Evidence: PMID 16714062, 17177112 Closed in the default model.

553. exit of pravastatin glucuronide into hepatic vein
   pravastatin glucuronide [cytosol] → pravastatin glucuronide [extracellular]
   Evidence: PMID 1680649, 11192473, 9804052, 16714062, 18563955 Closed in the default model.

554. formation of triol metabolite of pravastatin in hepatocytes, EC 1.14.13.-
   2 H+ + 2 NADPH + 2 O2 + pravastatin → H2O2 + 2 NADP+ + triol metabolite of pravastatin  (endoplasmic reticulum)
   Genes: CYP3A4
   Evidence: PMID 9929499, 1680649, 9804052, 11192474 Closed in the default model.

555. TRIPVSitr
   triol metabolite of pravastatin [endoplasmic reticulum] → triol metabolite of pravastatin [cytosol] Closed in the default model.

556. efflux of triol metabolite of pravastatin into bile
   ATP [cytosol] + H2O [cytosol] + triol metabolite of pravastatin [cytosol] → ADP [cytosol] + H+ [cytosol] + Pi [cytosol] + triol metabolite of pravastatin [extracellular]
   Genes: ABCC2 or ABCB11 or ABCG2
   Evidence: PMID 16714062, 17177112 Closed in the default model.

557. exit of triol metabolite of pravastatin into hepatic vein
   triol metabolite of pravastatin [cytosol] → triol metabolite of pravastatin [extracellular]
   Evidence: PMID 1680649, 11192473, 9804052, 16714062, 18563955 Closed in the default model.

558. efflux of simvastatin dihydroxy acid form into bile
   ATP [cytosol] + H2O [cytosol] + simvastatin dihydroxy acid form [cytosol] → ADP [cytosol] + H+ [cytosol] + Pi [cytosol] + simvastatin dihydroxy acid form [extracellular]
   Genes: ABCB1 Closed in the default model.

559. beta-glucuronidation of simvastatin-acyl-glucuronide to simvastatin dihydroxy acid form, EC 3.2.1.31
   H2O + simvastatin-acyl-glucuronide → glucuronate + H+ + simvastatin dihydroxy acid form  (endoplasmic reticulum)
   Genes: GUSB
   Evidence: PMID 11950779

560. glucuronidation of the open acid form of simvastatin, EC 2.4.1.17
   UDP-glucuronate + simvastatin dihydroxy acid form → UDP + simvastatin-acyl-glucuronide  (endoplasmic reticulum)
   Genes: UGT1A1 or UGT1A3
   Evidence: PMID 11950779

561. spontaneous conversion of glucuronide to lactone form of simvastatin
   simvastatin-acyl-glucuronide → glucuronate + simvastatin lactone form  (endoplasmic reticulum)
   Evidence: PMID 11950779 Closed in the default model.

562. efflux of simvastatin dihydroxy acid form into hepatic vein
   simvastatin dihydroxy acid form [cytosol] → simvastatin dihydroxy acid form [extracellular]
   Evidence: PMID 1971563 Closed in the default model.

563. efflux of simvastatin by P-gp from the enterocytes into lumen, EC 3.6.3.44
   ATP [cytosol] + H2O [cytosol] + simvastatin lactone form [cytosol] → ADP [cytosol] + H+ [cytosol] + Pi [cytosol] + simvastatin lactone form [extracellular]
   Genes: ABCB1
   Evidence: PMID 15616150 Closed in the default model.

564. uptake of simvastatin by enterocytes
   simvastatin lactone form [extracellular] → simvastatin lactone form [cytosol]
   Evidence: PMID 16714062 Closed in the default model.

565. conversion of simvastatin pro-drug to active form, EC 3.1.1.2
   H2O + simvastatin lactone form → H+ + simvastatin dihydroxy acid form  (cytosol)
   Genes: PON3
   Evidence: PMID 1976071, 9321523, 1971563, 11950779 Closed in the default model.

566. conversion of open acid form to lactone form of simvastatin
   ATP + simvastatin dihydroxy acid form → AMP + PPi + simvastatin lactone form  (cytosol)
   Evidence: PMID 11950779 Closed in the default model.

567. SMVitr
   simvastatin lactone form [cytosol] → simvastatin lactone form [endoplasmic reticulum] Closed in the default model.

568. SMVACIDitr
   simvastatin dihydroxy acid form [cytosol] → simvastatin dihydroxy acid form [endoplasmic reticulum] Closed in the default model.

569. uptake of simvastatin by hepatocytes
   HCO3- [cytosol] + simvastatin lactone form [extracellular] → HCO3- [extracellular] + simvastatin lactone form [cytosol]
   Genes: SLCO1B1
   Evidence: PMID 21245207, 19785645, 21942630 Closed in the default model.

570. uptake of tacrolimus by enterocytes
   Tacrolimus [extracellular] → Tacrolimus [cytosol]
   Evidence: PMID 12676880 Closed in the default model.

571. efflux of tacrolimus into intestinal lumen by P-gp
   ATP [cytosol] + H2O [cytosol] + Tacrolimus [cytosol] → ADP [cytosol] + H+ [cytosol] + Pi [cytosol] + Tacrolimus [extracellular]
   Genes: ABCB1 Closed in the default model.

572. TACRitr
   Tacrolimus [cytosol] → Tacrolimus [endoplasmic reticulum] Closed in the default model.